1307.4627 (emmamglass/PATHGENN): Galactose metabolism
Organism: Streptococcus suis
26 reactions and 44 genes.
The model file names no subsystems; reactions are grouped by the subsystem or pathway that their identifiers have in BiGG, VMH, KEGG or MetaCyc, so a group may be only a fragment of its pathway.
The model names genes by KEGG entries, such as kpj:N559_3834. These are probably homologs, not this organism's own genes.

reaction | equation | compartment | EC | gene rule | PMID
Stachyose Fructohydrolase | Stachyose + H2O <=> Manninotriose + D-Fructose | cytosol | 3.2.1.26 | kpj:N559_3834 or ssut:TL13_0661 or ssk:SSUD12_1783 | -
Sucrose Alpha-Glucohydrolase | H2O + Sucrose <=> D-Fructose + ALPHA-D-GLUCOSE | cytosol | 3.2.1.10, 3.2.1.20, 3.2.1.26 | kpj:N559_3834 or laci:CW733_16145 or ssut:TL13_0661 or ssk:SSUD12_1783 or cbe:Cbei_0735 | -
Raffinose Fructohydrolase | Melitose + H2O <=> Melibiose + D-Fructose | cytosol | 3.2.1.26 | kpj:N559_3834 or ssut:TL13_0661 or ssk:SSUD12_1783 | -
Melibiose Galactohydrolase | H2O + Melibiose <=> alpha-D-Galactose + ALPHA-D-GLUCOSE | cytosol | 3.2.1.22 | ssb:SSUBM407_1450 or ssui:T15_0159 or tpi:TREPR_1966 | -
R06070 | H2O + Melitose <=> Sucrose + alpha-D-Galactose | cytosol | 3.2.1.-, 3.2.1.22 | ssb:SSUBM407_1450 or ssui:T15_0159 or tpi:TREPR_1966 | -
R03634 | H2O + Stachyose <=> Melitose + alpha-D-Galactose | cytosol | 3.2.1.22 | ssb:SSUBM407_1450 or ssui:T15_0159 or tpi:TREPR_1966 | -
Lactose galactohydrolase | beta-Lactose + H2O <=> beta D-Galactose + ALPHA-D-GLUCOSE | cytosol | 3.2.1.108 | snu:SPNA45_00990 or pbk:Back11_57910 | -
Manninotriose Galactohydrolase | H2O + Manninotriose <=> Galactose + Melibiose | cytosol | 3.2.1.22 | ssb:SSUBM407_1450 or ssui:T15_0159 or tpi:TREPR_1966 | -
Galactosylglycerol Galactohydrolase | Galactosylglycerol + H2O <=> Glycerol + Galactose | cytosol | 3.2.1.22 | ssb:SSUBM407_1450 or ssui:T15_0159 or tpi:TREPR_1966 | -
Melibiitol Galactohydrolase | Melibiitol + H2O <=> Sorbitol + Galactose | cytosol | 3.2.1.22 | ssb:SSUBM407_1450 or ssui:T15_0159 or tpi:TREPR_1966 | -
Epimelibiose Galactohydrolase | Epimelibiose + H2O <=> D-Mannose + Galactose | cytosol | 3.2.1.22 | ssb:SSUBM407_1450 or ssui:T15_0159 or tpi:TREPR_1966 | -
3-O-Alpha-D-Galactosyl-1D-Myo-Inositol Galactohydrolase | Galactinol + H2O <=> L-Inositol + Galactose | cytosol | 3.2.1.22 | ssb:SSUBM407_1450 or ssui:T15_0159 or tpi:TREPR_1966 | -
ATP:D-galactose 1-phosphotransferase | ATP + Galactose <=> ADP + H+ + D-Galactose 1-phosphate | cytosol | 2.7.1.6 | ssut:TL13_0395 | -
UDPglucose:alpha-D-galactose-1-phosphate uridylyltransferase | D-Galactose 1-phosphate + UDP-glucose <=> UDP-galactose + Glucose-1-phosphate | cytosol | 2.7.7.12 | ess:ATZ33_09235 or sst:SSUST3_0369 | -
UDP-D-galactopyranose furanomutase | UDP-galactose <=> UDP-D-galacto-1,4-furanose | cytosol | 5.4.99.9 | ssk:SSUD12_1273 | -
4-epimerase | UDP-glucose <=> UDP-galactose | cytosol | 5.1.3.2 | ssui:T15_1453 | -
Protein-N(pai)-phosphohistidine:N-Acetyl-D-galactosamine N(pai)-phosphotransferase | N-Acetyl-beta-D-galactosamine + Protein N-pros-phosphohistidine <=> N-Acetyl-D-galactosamine 6-phosphate + Protein histidine | cytosol | 2.7.1.69 | sst:SSUST3_1232 or ssb:SSUBM407_0734 or sst:SSUST3_1230 or ssb:SSUBM407_0733 | -
Protein-N(Pai)-Phosphohistidine:D-Galactosamine N(Pai)-Phosphotransferase | D-Chondrosamine + Protein N-pros-phosphohistidine <=> D-Galactosamine 6-phosphate + Protein histidine | cytosol | 2.7.1.69 | sst:SSUST3_1232 or ppe:PEPE_0171 | -
Protein-N(pai)-phosphohistidine:sugar N(pai)-phosphotransferase | beta-Lactose + Protein N-pros-phosphohistidine <=> Lactose-6-phosphate + Protein histidine | cytosol | 2.7.1.69 | slz:B5P37_02960 or str:Sterm_3458 or dpm:FNV33_06645 or avs:AWM76_08805 or ssb:SSUBM407_0517 or ssb:SSUBM407_0886 or carn:FPV25_06905 or ssb:SSUBM407_0887 or ssb:SSUBM407_0516 or erm:EYR00_14535 | -
Lactose 6-phosphate 6-phosphogalactohydrolase | H2O + Lactose-6-phosphate <=> beta-D-Glucose + 6-Phospho-D-galactose | cytosol | 3.2.1.85 | sagm:BSA_13360 or sst:SSUST3_1067 | -
D-Galactose 6-phosphate ketol-isomerase | 6-Phospho-D-galactose <=> D-Tagatose 6-phosphate | cytosol | 5.3.1.26 | ssb:SSUBM407_0513 or ssb:SSUBM407_0512 or sst:SSUST3_1074 or ssui:T15_0894 | -
ATP:D-tagatose-6-phosphate 1-phosphotransferase | ATP + D-Tagatose 6-phosphate <=> ADP + H+ + D-Tagatose 1,6-biphosphate | cytosol | 2.7.1.11, 2.7.1.144, 2.7.1.56 | sans:DK43_03210 or ssb:SSUBM407_0514 or ssui:T15_0895 or sst:SSUST3_1282 | -
D-Tagatose 1,6-Bisphosphate D-Glyceraldehyde-3-Phosphate-Lyase (Glycerone-Phosphate-Forming) | D-Tagatose 1,6-biphosphate <=> Glyceraldehyde3-phosphate + Glycerone-phosphate | cytosol | 4.1.2.40 | ssq:SSUD9_1218 or ssk:SSUD12_0693 or sus:Acid_1436 or ssb:SSUBM407_0515 | -
CTP:D-Tagatose 6-phosphate 1-phosphotransferase | CTP + D-Tagatose 6-phosphate <=> H+ + CDP + D-Tagatose 1,6-biphosphate | cytosol | 2.7.1.11 | sst:SSUST3_1282 | -
ITP:D-Tagatose 6-phosphate 1-phosphotransferase | ITP + D-Tagatose 6-phosphate <=> H+ + IDP + D-Tagatose 1,6-biphosphate | cytosol | 2.7.1.11 | sst:SSUST3_1282 | -
UTP:D-Tagatose 6-phosphate 1-phosphotransferase | UTP + D-Tagatose 6-phosphate <=> UDP + H+ + D-Tagatose 1,6-biphosphate | cytosol | 2.7.1.11 | sst:SSUST3_1282 | -

Genes: kpj:N559_3834, ssut:TL13_0661, ssk:SSUD12_1783, laci:CW733_16145, cbe:Cbei_0735, ssq:SSUD9_1218, ssk:SSUD12_0693, sus:Acid_1436, ssb:SSUBM407_0515, ssb:SSUBM407_1450, ssui:T15_0159, tpi:TREPR_1966, sst:SSUST3_1232, ssb:SSUBM407_0734, sst:SSUST3_1230, ssb:SSUBM407_0733, ppe:PEPE_0171, ssb:SSUBM407_0513, ssb:SSUBM407_0512, sst:SSUST3_1074, ssui:T15_0894, snu:SPNA45_00990, pbk:Back11_57910, slz:B5P37_02960, str:Sterm_3458, dpm:FNV33_06645, avs:AWM76_08805, ssb:SSUBM407_0517, ssb:SSUBM407_0886, carn:FPV25_06905, ssb:SSUBM407_0887, ssb:SSUBM407_0516, erm:EYR00_14535, sagm:BSA_13360, sst:SSUST3_1067, ess:ATZ33_09235, sst:SSUST3_0369, ssk:SSUD12_1273, sans:DK43_03210, ssb:SSUBM407_0514, ssui:T15_0895, sst:SSUST3_1282, ssui:T15_1453, ssut:TL13_0395